Achromobacter xylosoxidans GCA_028745525.1 (cristalzucsd/Achromobacter_xylosoxidans): Exchange and demand reactions
Organism: Achromobacter xylosoxidans
356 reactions.

Boundary reactions, extracellular, both ways: Phosphate; CO2; Iron (Fe3+); H+; Manganese; Succinate; Fe2+; Zinc; Magnesium; Calcium; Nickel; Copper; Selenate; Co2+; H2O; Molybdate; Sulfate; Ammonium; Potassium; Sodium; Chloride; O2; Tungstate; Selenite.

Boundary reactions, extracellular, leaves the system: L-Methionine; L-Methionine Sulfoxide; N-Acetyl-D-glucosamine; Cellobiose; L-Carnitine; Hypoxanthine; L-Isoleucine; Choline; L-Lactate; L-Leucine; D-Gluconate; Nitrate; Ornithine; L-Glutamine; L-Proline; Glycerol; D-Mannose; Adenine; 4-Aminobutanoate; Acetate; 2-Oxoglutarate; L-Alanine; L-Arginine; L-Aspartate; Pyruvate; Thymidine; D-Ribose; L-Tyrosine; Cytidine; Deoxycytidine; Fumarate; D-Sorbitol; L-Glutamate; Guanine; Biotin; Putrescine; Spermidine; Thymine; Xanthosine; D-Glucose; Allantoin; Uracil; L-Valine; Xanthine; Deoxyguanosine; L-Arabinose; D-Fructose; D-Galactose; D-Xylose; Deoxyuridine; Formate; Glycine; Hydrogen; L-Lysine; L-Serine; Thiamin; L-Tryptophan; Deoxyinosine; FMN; Oxidized glutathione; Trimethylamine N-oxide; Acetaldehyde; Melibiose; Sucrose; Trehalose; Hexadecenoate (n-C16:1); D-Lactate; Tetradecenoate (n-C14:1); Hydrogen sulfide; Reduced glutathione; Meso-2,6-Diaminoheptanedioate; N-Acetylneuraminate; AMP; Dihydroxyacetone; L-Fucose; D-Methionine; L-tartrate; Taurine; Maltopentaose; D-Glyceraldehyde; D-Glucuronate; NMN; Urea; D-Fructose 6-phosphate; L-Rhamnose; Tetradecanoate (n-C14:0); Glycolate; D-Glucose 6-phosphate; 2-Dehydro-3-deoxy-D-gluconate; S-Methyl-L-methionine; D-Galactarate; L-Idonate; Indole; 3-hydroxycinnamic acid; Acetoacetate; N-Acetyl-D-mannosamine; D-Galacturonate; Adenosine; Inosine; Glycerol 3-phosphate; Butyrate (n-C4:0); Lactose; Octadecanoate (n-C18:0); Cob(I)alamin; Nicotinate; Deoxyadenosine; D-Serine; D-Glucosamine 6-phosphate; 1,5-Diaminopentane; Octadecenoate (n-C18:1); Cyanate; D-Galactonate; Glycine betaine; Sulfite; L-Ascorbate; Beta-Alanine; Agmatine; Myo-Inositol hexakisphosphate; Phosphonate; Hexanoate (n-C6:0); L-Lyxose; N-Acetylmuramate; Decanoate (n-C10:0); D-Allose; Octanoate (n-C8:0); Gamma-butyrobetaine; L-Xylulose; GDP; GTP; Trimethylamine; D-Fructuronate; Maltotriose; Cobinamide; Aerobactin; Coprogen; Methane; Adenosylcobalamin; Propionate (n-C3:0); Nitric oxide; Flavin adenine dinucleotide oxidized; Methanol; Fe(III)dicitrate; Fe(III)hydroxamate; Ferrichrome; Fe-enterobactin; Generic ferrioxamine-Fe-III; 3 AMP; Guanosine 3 phosphate; 3 UMP; (R)-Glycerate.

Boundary reactions, extracellular, leaves the system: (enterobacterial common antigen)x4 core oligosaccharide lipid A; D-Malate; Mercury charged 2; Protoheme; Methanesulfonate; 2',3'-Cyclic AMP; 2',3'-Cyclic GMP; 2',3'-Cyclic UMP; Sulfoacetate; Butanesulfonate; Ethanesulfonate; Tyramine; IMP; Fe(III)hydoxamate, unloaded; 2,3-diaminopropionate; Cadmium; Enterochelin; Ferrichrome minus Fe(III); Cys Gly; N,N'-diacetylchitobiose; GMP; Hydrogen peroxide; UMP; Pyridoxamine; Fructoselysine; Phosphoethanolamine KDO(2)-lipid (A); Hepta-acylated core oligosaccharide lipid A (E. coli); Ethanolamine; Hexadecanoate (n-C16:0); D-Glucarate; D-Alanine; D-Mannitol; Maltose; (R)-Pantothenate; L-Asparagine; Citrate; L-Malate; D-Glucosamine; Myo-Inositol; L-Phenylalanine; L-Threonine; Uridine; Dodecanoate (n-C12:0); Alpha-D-Ribose 5-phosphate; Glycerol 2-phosphate; Hepta-acylated KDO(2)-lipid (A); CMP; Maltohexaose; Cytosine; Ethanol; Sn-Glycero-3-phosphoethanolamine; Phenylacetaldehyde; L-Histidine; Dimethyl sulfoxide; (S)-Propane-1,2-diol; Phenylpropanoate; N-Acetyl-D-glucosamine 1-phosphate; Galactitol; D-Glucuronate 1-phosphate; L-Threonine O-3-phosphate; Formaldehyde; Pyridoxine; N-Acetyl-D-galactosamine; Sulfur dioxide; Dimethyl sulfide; N-Acetyl-D-galactosamine 1-phosphate; Hydrogen cyanide; Phosphotyrosine; UDP-N-acetyl-D-glucosamine; UDP-N-acetyl-D-galactosamine; UDPglucose; UDPgalactose; UDP-D-glucuronate; 1,4-alpha-D-glucan; O-Phospho-L-serine; Xanthosine 5'-phosphate; DAMP; DIMP C10H12N4O7P; Isethionic acid; Arsenite; Thiocyanate; Ferric 2,3-dihydroxybenzoylserine; Ferroxamine minus Fe(3); Sn-Glycero-3-phosphocholine; Glycerophosphoglycerol; Sn-Glycero-3-phospho-1-inositol; Glycerophosphoserine; Phenethylamine; 3,4-Dihydroxyphenylacetaldehyde; L-Cysteine; Guanosine; Orotate; 2(alpha-D-Mannosyl)-D-glycerate; L-methionine-R-sulfoxide; DGMP; 4-Hydroxyphenylacetaldehyde; 3-(3-hydroxy-phenyl)propionate; D-Mannose 6-phosphate; Thiosulfate; Nitrous oxide; Maltotetraose; D-Alanyl-D-alanine; DTMP; Lipoate; Pyridoxal; D-Glucose 1-phosphate; L-Prolinylglycine; Beta D-Galactose; DUMP; (R)-Propane-1,2-diol; Superoxide anion; Alpha-D-Galactose 1-phosphate; DCMP; 2',3'-Cyclic CMP; 3 CMP; Urate; Shikimate; Coprogen unloaded (no Fe(III)); Silver; D-Cysteine; O-Acetyl-L-serine; Cu+; Aerobactin minus Fe3; Dopamine; D-tartrate; L-Galactonate; L-Homoserine; D-Carnitine; L-alanine-D-glutamate-meso-2,6-diaminoheptanedioate-D-alanine; 5-Dehydro-D-gluconate; L-alanine-D-glutamate-meso-2,6-diaminoheptanedioate; Psicoselysine; N-Acetyl-D-glucosamine(anhydrous)N-Acetylmuramic acid; Propanal; L-alanine-D-glutamate; 5-Methylthio-D-ribose; L-alanine-L-glutamate; Tetracycline; Minocycline; Arbutin; D-Xylonate; (2R,4S)-2-methyl-2,3,3,4-tetrahydroxytetrahydrofuran; Doxorubicin; 2,3-Dihydroxypropane-1-sulfonate; Cesium ion; Fusidic acid; Methylphosphonic acid; Chloramphenicol; Novobiocin; 2 Deoxy D glucose.

Boundary reactions, extracellular, leaves the system: Sulphoquinovose; 4-aminobenzoyl-glutamate; Rifampin; 1-O-methyl-Beta-D-glucuronate; Quinate; 3-Hydroxypropanoate; 2-Oxobutanoate; Glyoxylate; Glycogen; Gamma-glutamyl-gamma aminobutyric acid; 4-Hydroxybenzoate; Oxalate; N-Acetyl-L-glutamate; D-Glutamate; L-Citrulline; Hydroxylamine; Gly asp L; Gly glu L; L alanylglycine; Gly pro L; Ala L asp L; Ala Gln; Ala L glu L; Ala His; Ala Leu; Ala L Thr L; Gly asn L; Gly Gln; Gly Met; Met L ala L.

Boundary reactions, cytoplasm, leaves the system: Uracil.

Boundary reactions, extracellular, closed by default: Nitrite.